Cyanoamino acid metabolism - Curtobacterium sp. YC1
KEGG pathway cuy00460
Organism: Curtobacterium sp. YC1 (Prokaryotes > Bacteria > Actinomycetota > Curtobacterium)
Genes are placed on KEGG's reference pathway by orthology. The organism may not use every step.
Only part of this genome's gene assignments is listed here.
Class: Metabolism > Metabolism of other amino acids

Reactions
  Dhurrin => (S)-4-Hydroxymandelonitrile. Dhurrin + H2O <=> (S)-4-Hydroxymandelonitrile + beta-D-Glucose (R10035, EC 3.2.1.21). Catalysed by beta-glucosidase: I8920_13180; beta-glucosidase: I8920_02125.
  Prunasin => Mandelonitrile. Prunasin + H2O <=> Mandelonitrile + D-Glucose (R02558, EC 3.2.1.21). Catalysed by beta-glucosidase: I8920_13180; beta-glucosidase: I8920_02125.
  Amygdalin => Prunasin. Prunasin + D-Glucose <=> Amygdalin + H2O (R02985, EC 3.2.1.21). Catalysed by beta-glucosidase: I8920_13180; beta-glucosidase: I8920_02125.
  Lotaustralin => (2R)-2-Hydroxy-2-methylbutanenitrile. Lotaustralin + H2O <=> (2R)-2-Hydroxy-2-methylbutanenitrile + beta-D-Glucose (R10039, EC 3.2.1.21). Catalysed by beta-glucosidase: I8920_13180; beta-glucosidase: I8920_02125.
  Linamarin => Acetone cyanohydrin. Linamarin + H2O <=> Acetone cyanohydrin + beta-D-Glucose (R10040, EC 3.2.1.21). Catalysed by beta-glucosidase: I8920_13180; beta-glucosidase: I8920_02125.
